One subsystem of Path2Models BMID000000141601, a genome-scale metabolic model of Fluviicola taffensis (strain DSM 16823 / RW262 / RW262): 4 reactions and 3 genes.
The model assigns no subsystems; reactions are grouped by the KEGG pathway of their KEGG reaction, so a group may be only a fragment of its pathway. Arrows are two-way because the pipeline did not curate directions.

- glycerone phosphate <=> D-glyceraldehyde 3-phosphate in the intracellular. D-glyceraldehyde-3-phosphate aldose-ketose-isomerase (EC 5.3.1.1), encoded by Fluta_3169 or MetaCyc_GHMH_3213_MONOMER.
- beta-D-glucose 6-phosphate(2-) <=> 1D-myo-inositol 3-phosphate(2-) in the intracellular. 1D-myo-inositol-3-phosphate lyase (isomerizing) (EC 5.5.1.4), no gene assigned.
- H2O + 1D-myo-inositol 3-phosphate(2-) <=> myo-inositol + phosphate in the intracellular. 1D-myo-Inositol 3-phosphate phosphohydrolase (EC 3.1.3.25), encoded by MetaCyc_GHMH_1951_MONOMER.
- H2O + 1D-myo-inositol 1-phosphate(2-) <=> myo-inositol + phosphate in the intracellular. 1D-myo-Inositol 1-phosphate phosphohydrolase (EC 3.1.3.25), encoded by MetaCyc_GHMH_1951_MONOMER.

Subsystem: Inositol phosphate metabolism